Novobiocin biosynthesis - Bifidobacterium longum subsp. infantis 157F
KEGG pathway blf00401
Organism: Bifidobacterium longum subsp. infantis 157F (Prokaryotes > Bacteria > Actinomycetota > Bifidobacterium)
Projected from a reference pathway through KEGG orthologs, so not all of it need apply to this organism.
Class: Metabolism > Biosynthesis of other secondary metabolites

Reactions
L-Tyrosine <=> 3-(4-Hydroxyphenyl)pyruvate. L-Tyrosine + 2-Oxoglutarate <=> 3-(4-Hydroxyphenyl)pyruvate + L-Glutamate (R00734, EC 2.6.1.1, 2.6.1.9). Catalysed by aspartate aminotransferase: BLIF_1820; histidinol-phosphate aminotransferase: BLIF_1351; aspartate aminotransferase: BLIF_0951.
Prephenate => 3-(4-Hydroxyphenyl)pyruvate. Prephenate + NAD+ <=> 3-(4-Hydroxyphenyl)pyruvate + CO2 + NADH + H+ (R01728, EC 1.3.1.12). Catalysed by prephenate dehydrogenase: BLIF_1258.
